AGORA2 Bifidobacterium breve MCC 1128: Pyruvate metabolism
Organism: Bifidobacterium breve MCC 1128
14 reactions and 13 genes.

1. aldehyde dehydrogenase (aminoacetaldehyde, nad[c]) (AACGLYDH), EC 1.2.1.3
   Aminoacetaldehyde + H2O + NAD+ <=> Glycine + 2 H+ + NADH  (cytosol)
   Genes: BBM1128_RS08395

2. acetaldehyde dehydrogenase (acetylating) (ACALD), EC 1.2.1.10
   Acetaldehyde + CoA + NAD+ <=> Acetyl-CoA + H+ + NADH  (cytosol)
   Genes: BBM1128_RS04385

3. Acetyl-CoA:carbon-dioxide ligase (ADP-forming) (ACCOACL), EC 6.4.1.2
   Acetyl-CoA + Carboxybiotin-carboxyl-carrier protein => Holocarboxylase (biotin covalent bound to Lys residue of apoC) + Malonyl-CoA  (cytosol)
   Genes: BBM1128_RS04860 and BBM1128_RS04860

4. phosphotransacetylase (PTAr), EC 2.3.1.8
   Acetyl-CoA + phosphate <=> Acetyl phosphate + CoA  (cytosol)
   Genes: BBM1128_RS00990

5. acetate kinase (ACKr), EC 2.7.2.1
   Acetate + ATP <=> Acetyl phosphate + ADP  (cytosol)
   Genes: BBM1128_RS00985

6. acylphosphatase (2) (ACYP_2), EC 3.6.1.7
   Acetyl phosphate + H2O => Acetate + H+ + phosphate  (cytosol)
   Genes: BBM1128_RS10125

7. 2-Oxogluterate synthase (AKGS), EC 1.2.4.2, 1.8.1.4, 2.3.1.61
   CO2 + NADH + Succinyl-CoA => 2-Oxoglutarate + CoA + NAD+  (cytosol)
   Genes: BBM1128_RS07870

8. alcohol dehydrogenase (glycerol) (ALCD19), EC 1.1.1.1
   D-Glyceraldehyde + H+ + NADH <=> Glycerol + NAD+  (cytosol)
   Genes: BBM1128_RS04385

9. alcohol dehydrogenase (butanol) (ALCD4), EC 1.1.1.-
   butanol + NAD+ <=> Butanal + H+ + NADH  (cytosol)
   Genes: BBM1128_RS05380 and unknown gene

10. L-Lactate dehydrogenase, irreversible (L_LACD)
   2 Ferricytochrome c + L-lactate => 2 Ferrocytochrome C + 2 H+ + Pyruvate  (cytosol)
   Genes: BBM1128_RS06940 or BBM1128_RS10060

11. pyruvate formate lyase (PFL), EC 2.3.1.54
   CoA + Pyruvate => Acetyl-CoA + Formate  (cytosol)
   Genes: BBM1128_RS01080 or BBM1128_RS01085

12. L-Lactate dehydrogenase (ubiquinone) (L_LACD2), EC 1.1.2.3
   L-lactate + Ubiquinone-8 => Pyruvate + Ubiquinol-8  (cytosol)
   Genes: BBM1128_RS06940 or BBM1128_RS10060

13. L-Lactate dehydrogenase (menaquinone) (L_LACD3), EC 1.1.2.3
   L-lactate + Menaquinone 8 => Menaquinol 8 + Pyruvate  (cytosol)
   Genes: BBM1128_RS10060 or BBM1128_RS06940

14. phosphoenolpyruvate carboxylase, reversible (PPCr), EC 4.1.1.31
   H+ + Oxaloacetate + phosphate <=> CO2 + H2O + Phosphoenolpyruvate  (cytosol)
   Genes: BBM1128_RS09585